Pathway: ABC transporters - Geobacter sp. 60473
KEGG pathway gec02010
Organism: Geobacter sp. 60473 (Prokaryotes > Bacteria > Thermodesulfobacteriota > Geobacter)
Projected from a reference pathway through KEGG orthologs, so not all of it need apply to this organism.
Only part of this genome's gene assignments is listed here.
Class: Environmental Information Processing > Membrane transport

The ATP-binding cassette (ABC) transporters form one of the largest known protein families, and are widespread in bacteria, archaea, and eukaryotes. They couple ATP hydrolysis to active transport of a wide variety of substrates such as ions, sugars, lipids, sterols, peptides, proteins, and drugs. The structure of a prokaryotic ABC transporter usually consists of three components; typically two integral membrane proteins each having six transmembrane segments, two peripheral proteins that bind and hydrolyze ATP, and a periplasmic (or lipoprotein) substrate-binding protein. Many of the genes for the three components form operons as in fact observed in many bacterial and archaeal genomes. On the other hand, in a typical eukaryotic ABC transporter, the membrane spanning protein and the ATP-binding protein are fused, forming a multi-domain protein with the membrane-spanning domain (MSD) and the nucleotide-binding domain (NBD).

[Interactions and regulation (reference wiring, genes placed by orthology)]
Sulfate/Thiosulfate is linked to cysT (relation type not given).
Orthophosphate is linked to the complex of pstA + pstC (relation type not given).
Molybdate is linked to modA (relation type not given).
Lipopolysaccharide is linked to the complex of lptB + lptG + lptF (relation type not given).
Phospholipid is linked to the complex of GEO60473_16670 [mlaF]/GEO60473_20710 [mlaF] + GEO60473_20740 [mlaC] (relation type not given).
Cobalt ion is linked to cbiQ_1/cbiQ_2 (relation type not given).
Nickel is linked to cbiQ_1/cbiQ_2 (relation type not given).

[Genes]
cbiQ_1 (GEO60473_16160): cobalt/nickel transport system permease protein [K02008]
cbiQ_2 (GEO60473_24250): cobalt/nickel transport system permease protein [K02008]
modA (GEO60473_23860): molybdate transport system substrate-binding protein [K02020]
pstC (GEO60473_17910): phosphate transport system permease protein [K02037]
pstA (GEO60473_17920): phosphate transport system permease protein [K02038]
cysT (GEO60473_07730): sulfate/thiosulfate transport system permease protein [K02046]
GEO60473_16670: ABC transporter ATP-binding protein [K02065]
GEO60473_20710: ABC transporter ATP-binding protein [K02065]
lptB (GEO60473_13390): lipopolysaccharide export system ATP-binding protein [K06861; EC 7.5.2.5]
lptF (GEO60473_13730): lipopolysaccharide export system permease protein [K07091]
GEO60473_20740: ABC transporter substrate-binding protein [K07323]
ftsX (GEO60473_12230): cell division transport system permease protein [K09811]
ftsE (GEO60473_12240): cell division transport system ATP-binding protein [K09812]
lptG (GEO60473_13740): lipopolysaccharide export system permease protein [K11720]
cydC (GEO60473_16770): ATP-binding cassette, subfamily C, bacterial CydC [K16012]
cydD (GEO60473_16780): ATP-binding cassette, subfamily C, bacterial CydD [K16013]
GEO60473_29820: ABC transporter ATP-binding protein [K18890]
